Cardiolipin Biosynthesis CL(13:0/18:2(9Z,11Z)/18:2(9Z,11Z)/a-21:0) (SMP0195603)

Organism: Homo sapiens
Category: Metabolite Pathway / Metabolic

Description
Cardiolipin (CL) is an important component of the inner mitochondrial membrane where it constitutes about 20% of the total lipid composition. It is essential for the optimal function of numerous enzymes that are involved in mitochondrial energy metabolism (Wikipedia). Cardiolipin biosynthesis occurs mainly in the mitochondria, but there also exists an alternative synthesis route for CDP-diacylglycerol that takes place in the endoplasmic reticulum. This second route may supplement this pathway. All membrane-localized enzymes are coloured dark green in the image. First, dihydroxyacetone phosphate (or glycerone phosphate) from glycolysis is used by the cytosolic enzyme glycerol-3-phosphate dehydrogenase [NAD(+)] to synthesize sn-glycerol 3-phosphate. Second, the mitochondrial outer membrane enzyme glycerol-3-phosphate acyltransferase esterifies an acyl-group to the sn-1 position of sn-glycerol 3-phosphate to form 1-acyl-sn-glycerol 3-phosphate (lysophosphatidic acid or LPA). Third, the enzyme 1-acyl-sn-glycerol-3-phosphate acyltransferase converts LPA into phosphatidic acid (PA or 1,2-diacyl-sn-glycerol 3-phosphate) by esterifying an acyl-group to the sn-2 position of the glycerol backbone. PA is then transferred to the inner mitochondrial membrane to continue cardiolipin synthesis. Fourth, magnesium-dependent phosphatidate cytidylyltransferase catalyzes the conversion of PA into CDP-diacylglycerol. Fifth, CDP-diacylglycerol--glycerol-3-phosphate 3-phosphatidyltransferase synthesizes phosphatidylglycerophosphate (PGP). Sixth, phosphatidylglycerophosphatase and protein-tyrosine phosphatase dephosphorylates PGP to form phosphatidylglycerol (PG). Last, cardiolipin synthase catalyzes the synthesis of cardiolipin by transferring a phosphatidyl group from a second CDP-diacylglycerol to PG. It requires a divalent metal cation cofactor.

Proteins
Glycerol-3-phosphate dehydrogenase [NAD(+)], cytoplasmic (GPD1, P21695); 1-Acyl-sn-glycerol-3-phosphate acyltransferase epsilon (AGPAT5, Q9NUQ2); Phosphatidate cytidylyltransferase 2 (CDS2, O95674); CDP-diacylglycerol--glycerol-3-phosphate 3-phosphatidyltransferase, mitochondrial (PGS1, Q32NB8); Phosphatidylglycerophosphatase and protein-tyrosine phosphatase 1 (PTPMT1, Q8WUK0); Cardiolipin synthase (CRLS1, Q9UJA2); Glycerol-3-phosphate acyltransferase

Genes in the diagram
GPAM

Metabolites
(9Z,11Z)-Octadecadienoyl-CoA; CDP-DG(18:2(9Z,11Z)/a-21:0); Coenzyme A; Cytidine monophosphate; Cytidine triphosphate; Dihydroxyacetone phosphate; Glycerol 3-phosphate; Hydrogen Ion; NAD; NADH; PG(16:0/16:0); Phosphate; Pyrophosphate; Tridecanoyl-CoA; Water

Reactions among these elements
1. Dihydroxyacetone phosphate + NADH => Glycerol 3-phosphate + NAD; catalyst: Glycerol-3-phosphate dehydrogenase [NAD(+)], cytoplasmic (GPD1)

References
PMID 16678169, PMID 21173190, PMID 22409430, PMID 18238778, PMID 24549054, PMID 7772607, PMID 14702039, PMID 17974005